Tetrahydrobiopterin metabolism in Staphylococcus epidermidis NIHLM057
Subsystem of AGORA2 Staphylococcus epidermidis NIHLM057, a genome-scale metabolic model of Staphylococcus epidermidis NIHLM057, version 2.01. It holds 3 reactions and 3 genes.

1. 6, 7-Dihydropteridine Reductase (DHPR), EC 1.5.1.34
   6,7-dihydrobiopterin + proton + Nicotinamide adenine dinucleotide - reduced -> Nicotinamide adenine dinucleotide + 5,6,7,8-tetrahydrobiopterin  (cytosol)
   Genes: HMPREF9989_RS01905 or HMPREF9989_RS02400

2. GTP Cyclohydrolase I (GTPCI), EC 3.5.4.16
   GTP + Water -> 7,8-dihydroneopterin 3-triphosphate(4-) + Formate + proton  (cytosol)
   Genes: 979205.3.1800_2.peg

3. NADPH:6, 7-Dihydropteridine Oxidoreductase Ec:1.5.1.34 (r0398)
   6,7-dihydrobiopterin + proton + Nicotinamide adenine dinucleotide phosphate - reduced -> Nicotinamide adenine dinucleotide phosphate + 5,6,7,8-tetrahydrobiopterin  (cytosol)
   Genes: HMPREF9989_RS01905 or HMPREF9989_RS02400

Genes: HMPREF9989_RS01905, HMPREF9989_RS02400, 979205.3.1800_2.peg